16bestgem Phaeodactylum tricornutum: UMP biosynthesis III
Organism: Phaeodactylum tricornutum
5 reactions and 10 genes.

1. Carbon-dioxide:L-glutamine amido-ligase (ADP-forming, (CARBPSYN-RXN)
   2 ATP + L-glutamine + hydrogencarbonate + H2O -> L-glutamate + carbamoyl phosphate + 2 ADP + phosphate + 2 H+  (cytosol)
   Genes: (PHATRDRAFT_42625) or (PHATRDRAFT_39528) or (PHATRDRAFT_24195) or (PHATRDRAFT_45673) or (PHATRDRAFT_25183)

2. Carbamoyl-phosphate:L-aspartate carbamoyltransferase (ASPCARBTRANS-RXN)
   L-aspartate + carbamoyl phosphate <-> H+ + N-carbamoyl-L-aspartate + phosphate  (cytosol)
   Genes: (PHATRDRAFT_24195) or (PHATRDRAFT_39528) or (PHATRDRAFT_25183) or (PHATRDRAFT_45673)

3. (S)-Dihydroorotate amidohydrolase (DIHYDROOROT-RXN)
   (S)-dihydroorotate + H2O <-> H+ + N-carbamoyl-L-aspartate  (cytosol)
   Genes: (PHATRDRAFT_19692) or (PHATRDRAFT_24195) or (PHATRDRAFT_39528) or (PHATRDRAFT_45673) or (PHATR_44177 and PHATR_44174) or (PHATRDRAFT_25183)

4. Orotidine-5'-phosphate:pyrophosphate phosphoribosyltransferase (OROPRIBTRANS-RXN)
   orotidine 5'-phosphate + diphosphate <-> 5-phospho-α-D-ribose 1-diphosphate + orotate  (cytosol)
   Genes: (PHATRDRAFT_56623) or (PHATR_10458)

5. Orotidine-5'-phosphate carboxy-lyase (OROTPDECARB-RXN)
   H+ + orotidine 5'-phosphate -> CO2 + UMP  (cytosol)
   Genes: (PHATRDRAFT_56623) or (PHATR_10458)

Genes: PHATRDRAFT_24195, PHATRDRAFT_39528, PHATRDRAFT_25183, PHATRDRAFT_45673, PHATRDRAFT_42625, PHATRDRAFT_19692, PHATR_44177, PHATR_44174, PHATRDRAFT_56623, PHATR_10458